Generated by homology with MetaCyc database (JunGeng/Microbiota-D3), a genome-scale metabolic model of Streptococcus equinus: subsystems with one or two reactions (part 3 of 4)

- S-adenosyl-L-homocysteine + H2O → adenine + S-ribosyl-L-homocysteine in the system. S-adenosylhomocysteine nucleosidase (EC 3.2.2.9), encoded by WP_039691612.1.
- S-ribosyl-L-homocysteine → autoinducer 2 + L-homocysteine in the system. S-ribosylhomocysteine lyase (EC 4.4.1.21), encoded by ACN0NP_RS06995.
Subsystem: S-adenosyl-L-methionine cycle I

- S-adenosyl-L-homocysteine + H2O → adenine + S-ribosyl-L-homocysteine in the system. S-adenosylhomocysteine nucleosidase (EC 3.2.2.9), encoded by WP_039691612.1.
- S-ribosyl-L-homocysteine → autoinducer 2 + L-homocysteine in the system. S-ribosylhomocysteine lyase (EC 4.4.1.21), encoded by ACN0NP_RS06995.
Subsystem: autoinducer AI-2 biosynthesis I

- S-adenosyl-L-homocysteine + H2O → adenine + S-ribosyl-L-homocysteine in the system. S-adenosylhomocysteine nucleosidase (EC 3.2.2.9), encoded by WP_039691612.1.
- S-ribosyl-L-homocysteine → autoinducer 2 + L-homocysteine in the system. S-ribosylhomocysteine lyase (EC 4.4.1.21), encoded by ACN0NP_RS06995.
Subsystem: autoinducer AI-2 biosynthesis II (Vibrio)

- acetyl-CoA + L-serine → O-acetyl-L-serine + CoA in the system. serine acetyltransferase;serine O-acetyltransferase (EC 2.3.1.30), encoded by WP_045798238.1.
- O-acetyl-L-serine + hydrogen sulfide ⇌ acetate + L-cysteine + H+ in the system. cysteine synthase;L-cysteine synthase;O-acetylserine sulfhydrylase (EC 2.5.1.47), encoded by WP_045798179.1.
Subsystem: L-cysteine biosynthesis I

- citrate ⇌ cis-aconitate + H2O in the system. citrate hydro-lyase;citrate dehydratase;citrate hydro-lyase (cis-aconitate-forming);aconitase;aconitate hydratase;Cytoplasmic aconitate hydratase, encoded by WP_045798095.1.
- hydrogencarbonate + phosphoenolpyruvate → oxaloacetate + phosphate in the system. phosphoenolpyruvate carboxylase (EC 4.1.1.31), encoded by WP_027968523.1.
Subsystem: reductive TCA cycle I

- citrate ⇌ cis-aconitate + H2O in the system. citrate hydro-lyase;citrate dehydratase;citrate hydro-lyase (cis-aconitate-forming);aconitase;aconitate hydratase;Cytoplasmic aconitate hydratase, encoded by WP_045798095.1.
Subsystem: reductive TCA cycle II

- 2-oxoglutarate + N-acetyl-L-ornithine ⇌ N-acetyl-L-glutamate 5-semialdehyde + L-glutamate in the system. acetylornithine aminotransferase;acetylornithine transaminase;N-acetylornithine aminotransferase (EC 2.6.1.11), encoded by WP_045798104.1.
- N-acetyl-L-glutamate + ATP ⇌ ADP + N-acetylglutamyl-phosphate in the system. acetylglutamate kinase (EC 2.7.2.8), encoded by WP_045798105.1.
Subsystem: L-ornithine biosynthesis I

- O-acetyl-L-homoserine + hydrogen sulfide ⇌ acetate + L-homocysteine + H+ in the system. O-acetylhomoserine sulfhydrylase (EC 2.5.1.49), encoded by WP_045797882.1.
Subsystem: L-homocysteine biosynthesis

- H+ + 2 pyruvate → (S)-2-acetolactate + CO2 in the system. pyruvate:pyruvate acetaldehydetransferase (decarboxylating);alpha-acetolactate synthase;(S)-2-acetolactate synthase (EC 2.2.1.6), encoded by ACN0NP_RS06415 or WP_021142044.1 or ilvN.
- (S)-2-acetolactate + NADPH + H+ → (2R)-2,3-dihydroxy-3-methylbutanoate + NADP+ in the system. (R)-2,3-dihydroxy-3-methylbutanoate isomeroreductase;(2R)-2,3-dihydroxy-3-methylbutanoate:NADP+ oxidoreductase (isomerizing) (EC 1.1.1.86), encoded by ilvC.
Subsystem: L-valine biosynthesis

- H+ + 2 pyruvate → (S)-2-acetolactate + CO2 in the system. pyruvate:pyruvate acetaldehydetransferase (decarboxylating);alpha-acetolactate synthase;(S)-2-acetolactate synthase (EC 2.2.1.6), encoded by ACN0NP_RS06415 or WP_021142044.1 or ilvN.
Subsystem: pyruvate fermentation to (R)-acetoin I

- H+ + 2 pyruvate → (S)-2-acetolactate + CO2 in the system. pyruvate:pyruvate acetaldehydetransferase (decarboxylating);alpha-acetolactate synthase;(S)-2-acetolactate synthase (EC 2.2.1.6), encoded by ACN0NP_RS06415 or WP_021142044.1 or ilvN.
- (S)-2-acetolactate + H+ → CO2 + (R)-acetoin in the system. alpha-acetolactate decarboxylase (EC 4.1.1.5), encoded by budA.
Subsystem: pyruvate fermentation to (R)-acetoin II

- H+ + 2 pyruvate → (S)-2-acetolactate + CO2 in the system. pyruvate:pyruvate acetaldehydetransferase (decarboxylating);alpha-acetolactate synthase;(S)-2-acetolactate synthase (EC 2.2.1.6), encoded by ACN0NP_RS06415 or WP_021142044.1 or ilvN.
- diacetyl + NADH + H+ → (S)-acetoin + NAD+ in the system. [(S)-acetoin forming]-diacetyl reductase;diacetyl reductase [(S)-acetoin forming] (EC 1.1.1.304), encoded by WP_045798183.1.
Subsystem: pyruvate fermentation to (S)-acetoin

- H+ + 2 pyruvate → (S)-2-acetolactate + CO2 in the system. pyruvate:pyruvate acetaldehydetransferase (decarboxylating);alpha-acetolactate synthase;(S)-2-acetolactate synthase (EC 2.2.1.6), encoded by ACN0NP_RS06415 or WP_021142044.1 or ilvN.
- (S)-2-acetolactate + NADPH + H+ → (2R)-2,3-dihydroxy-3-methylbutanoate + NADP+ in the system. (R)-2,3-dihydroxy-3-methylbutanoate isomeroreductase;(2R)-2,3-dihydroxy-3-methylbutanoate:NADP+ oxidoreductase (isomerizing) (EC 1.1.1.86), encoded by ilvC.
Subsystem: pyruvate fermentation to isobutanol (engineered)

- acetate + ATP ⇌ acetyl phosphate + ADP in the system. acetate kinase (EC 2.7.2.1), encoded by WP_045798327.1.
- acetyl-CoA + phosphate ⇌ acetyl phosphate + CoA in the system. phosphate acetyltransferase;phosphotransacetylase (EC 2.3.1.8), encoded by WP_045797972.1.
Subsystem: L-lysine fermentation to acetate and butanoate

- acetate + ATP ⇌ acetyl phosphate + ADP in the system. acetate kinase (EC 2.7.2.1), encoded by WP_045798327.1.
- acetyl-CoA + phosphate ⇌ acetyl phosphate + CoA in the system. phosphate acetyltransferase;phosphotransacetylase (EC 2.3.1.8), encoded by WP_045797972.1.
Subsystem: acetate and ATP formation from acetyl-CoA I

- acetate + ATP ⇌ acetyl phosphate + ADP in the system. acetate kinase (EC 2.7.2.1), encoded by WP_045798327.1.
- acetyl-CoA + phosphate ⇌ acetyl phosphate + CoA in the system. phosphate acetyltransferase;phosphotransacetylase (EC 2.3.1.8), encoded by WP_045797972.1.
Subsystem: gallate degradation III (anaerobic)

- acetate + ATP ⇌ acetyl phosphate + ADP in the system. acetate kinase (EC 2.7.2.1), encoded by WP_045798327.1.
Subsystem: glycine degradation (Stickland reaction)

- acetate + ATP ⇌ acetyl phosphate + ADP in the system. acetate kinase (EC 2.7.2.1), encoded by WP_045798327.1.
- acetyl-CoA + phosphate ⇌ acetyl phosphate + CoA in the system. phosphate acetyltransferase;phosphotransacetylase (EC 2.3.1.8), encoded by WP_045797972.1.
Subsystem: methanogenesis from acetate

- acetate + ATP ⇌ acetyl phosphate + ADP in the system. acetate kinase (EC 2.7.2.1), encoded by WP_045798327.1.
- 5-10-METHENYL-THF-GLU-N + H2O ⇌ FORMYL-THF-GLU-N + H+ in the system. methenyl tetrahydrofolate cyclohydrolase;methenyltetrahydrofolate cyclohydrolase;5,10-methenyltetrahydrofolate 5-hydrolase (decyclizing);5,10-methenyl-tetrahydropteroyl-[gamma-Glu] 5-hydrolase (decyclizing) (EC 3.5.4.9), encoded by WP_045798140.1.
Subsystem: purine nucleobases degradation I (anaerobic)

- acetate + ATP ⇌ acetyl phosphate + ADP in the system. acetate kinase (EC 2.7.2.1), encoded by WP_045798327.1.
- acetyl-CoA + phosphate ⇌ acetyl phosphate + CoA in the system. phosphate acetyltransferase;phosphotransacetylase (EC 2.3.1.8), encoded by WP_045797972.1.
Subsystem: pyruvate fermentation to acetate II

- acetaldehyde + CoA + NAD+ ⇌ acetyl-CoA + NADH + H+ in the system. acetaldehyde dehydrogenase (acylating);acetaldehyde dehydrogenase (acetylating);acylating aldehyde dehydrogenase (EC 1.2.1.10), encoded by adhE.
Subsystem: 2-aminoethylphosphonate degradation I

- acetaldehyde + CoA + NAD+ ⇌ acetyl-CoA + NADH + H+ in the system. acetaldehyde dehydrogenase (acylating);acetaldehyde dehydrogenase (acetylating);acylating aldehyde dehydrogenase (EC 1.2.1.10), encoded by adhE.
Subsystem: 2-hydroxypenta-2,4-dienoate degradation

- acetaldehyde + CoA + NAD+ ⇌ acetyl-CoA + NADH + H+ in the system. acetaldehyde dehydrogenase (acylating);acetaldehyde dehydrogenase (acetylating);acylating aldehyde dehydrogenase (EC 1.2.1.10), encoded by adhE.
Subsystem: L-threonine degradation IV

- acetaldehyde + CoA + NAD+ ⇌ acetyl-CoA + NADH + H+ in the system. acetaldehyde dehydrogenase (acylating);acetaldehyde dehydrogenase (acetylating);acylating aldehyde dehydrogenase (EC 1.2.1.10), encoded by adhE.
Subsystem: triethylamine degradation

- BCAA-dehydrogenase-DH-lipoyl + NAD+ ⇌ BCAA-dehydrogenase-lipoyl + NADH + H+ in the system. dihydrolipoamide dehydrogenase;dihydrolipoyl dehydrogenase;lipoamide acyltransferase N6-(dihydrolipoyl)lysine:NAD+ oxidoreductase (EC 1.8.1.4), encoded by WP_045797672.1. PMID 13767908, 13471525, 16746974, 10966480.
Subsystem: 2-oxoisovalerate decarboxylation to isobutanoyl-CoA

- D-Glucosamine phosphate ⇌ alpha-D-glucosamine 1-phosphate in the system. phosphoglucosamine mutase (EC 5.4.2.10), encoded by glmM.
Subsystem: CMP-legionaminate biosynthesis I

- D-Glucosamine phosphate ⇌ alpha-D-glucosamine 1-phosphate in the system. phosphoglucosamine mutase (EC 5.4.2.10), encoded by glmM.
- D-glucose-6-phosphate ⇌ beta-D-fructofuranose 6-phosphate in the system. phosphohexose isomerase;phosphoglucose isomerase;glucose-6-phosphate isomerase;Glucose-6-phosphate isomerase;glucose 6-phosphate isomerase (EC 5.3.1.9), encoded by ACN0NP_RS04080.
Subsystem: UDP-N-acetyl-D-glucosamine biosynthesis I

- 2-oxoglutaramate + H2O → 2-oxoglutarate + ammonium in the system. 2-oxoglutaramate amidase;2-oxoglutaramate omega-amidase;2-ketoglutaramate amidase (EC 3.5.1.111), encoded by WP_045798109.1. PMID 21288482.
Subsystem: nicotine degradation I (pyridine pathway)

- NADH + H+ + trans-2,3-Dehydroacyl-[acyl-carrier protein] → NAD+ + Saturated-Fatty-Acyl-ACPs in the system. enoyl-[acyl-carrier-protein] reductase (NADH), encoded by fabK.
Subsystem: triclosan resistance

- UDP-N-acetyl-alpha-D-muramoyl-L-alanyl-gamma-D-glutamyl-L-lysyl-D-alanyl-D-alanine + di-trans,octa-cis-undecaprenyl phosphate ⇌ undecaprenyl-diphospho-N-acetylmuramoyl-L-alanyl-gamma-D-glutamyl-L-lysyl- D-alanyl-D-alanine + UMP in the system. UDP-N-acetylmuramoyl-L-alanyl-D-glutamyl-meso-2,6-diaminopimelyl-D-alanyl-D-alanine:di-trans,poly-cis-undecaprenyl phosphate phospho-N-acetylmuramoyl-pentapeptide-transferase (EC 2.7.8.13), encoded by WP_024344634.1.
- undecaprenyl-diphospho-N-acetylmuramoyl-L-alanyl-gamma-D-glutamyl-L-lysyl- D-alanyl-D-alanine + UDP-N-acetyl-alpha-D-glucosamine → ditrans,octacis-undecaprenyldiphospho-N-acetyl-(N-acetyl-beta-D-glucosaminyl)muramoyl-L-alanyl-gamma-D-glutamyl-L-lysyl-D-alanyl-D-alanine + H+ + UDP in the system. UDP-N-acetylglucosamine--N-acetylmuramyl-(pentapeptide) pyrophosphoryl-undecaprenol N-acetylglucosamine transferase (EC 2.4.1.227), encoded by ACN0NP_RS07425.
Subsystem: peptidoglycan biosynthesis IV (Enterococcus faecium)

- 3-oxopropanoate + NADPH + H+ → 3-hydroxypropanoate + NADP+ in the system. malonic semialdehyde reductase;malonate semialdehyde reductase;3-hydroxypropionate:NADP+ oxidoreductase (EC 1.1.1.298), encoded by WP_045797971.1.
Subsystem: uracil degradation III

- acetyl-CoA + Acyl carrier protein ⇌ Acetyl-ACP + CoA in the system. [acyl-carrier-protein] S-acetyltransferase;acetyl CoA:ACP transacylase;acetyl-CoA:ACP transacylase (EC 2.3.1.86, 2.3.1.85, 2.3.1.38), encoded by ACN0NP_RS06580.
Subsystem: fatty acid biosynthesis initiation II

- acetyl-CoA + Acyl carrier protein ⇌ Acetyl-ACP + CoA in the system. [acyl-carrier-protein] S-acetyltransferase;acetyl CoA:ACP transacylase;acetyl-CoA:ACP transacylase (EC 2.3.1.86, 2.3.1.85, 2.3.1.38), encoded by ACN0NP_RS06580.
Subsystem: superpathway of fatty acid biosynthesis initiation (E. coli)

- (2R,3S)-2-methylisocitrate ⇌ cis-2-methylaconitate + H2O in the system. (2R,3S)-2-methylisocitrate hydro-lyase;a2-methylaconitate hydratase (EC 4.2.1.99), encoded by WP_045798095.1.
Subsystem: 2-methylcitrate cycle I

- (2R,3S)-2-methylisocitrate ⇌ cis-2-methylaconitate + H2O in the system. (2R,3S)-2-methylisocitrate hydro-lyase;a2-methylaconitate hydratase (EC 4.2.1.99), encoded by WP_045798095.1.
Subsystem: 2-methylcitrate cycle II

- gamma-glutamyl-isopropylamide + NADH-P-OR-NOP + oxygen + H+ → N-(gamma-L-glutamyl)-L-alaninol + NAD(P)+ + H2O in the system. gamma-glutamyl-isopropylamide hydroxylase, encoded by WP_045797810.1.
Subsystem: isopropylamine degradation

- 3-hydroxypimeloyl-ACP-methyl-esters → Enoylpimeloyl-ACP-methyl-esters + H2O in the system. 3-hydroxypimeloyl-[acp] methyl ester dehydratase (EC 4.2.1.59), encoded by fabZ.
- 3-Hydroxyglutaryl-ACP-methyl-ester → Enoylglutaryl-ACP-methyl-esters + H2O in the system. 3-hydroxyglutaryl-[acp] methyl ester dehydratase (EC 4.2.1.59), encoded by fabZ.
Subsystem: 8-amino-7-oxononanoate biosynthesis I

- (R)-3-Hydroxyacyl-[acyl-carrier protein] → trans-2,3-Dehydroacyl-[acyl-carrier protein] + H2O in the system. (3R)-3-hydroxyacyl-[acyl-carrier protein] dehydratase;3-hydroxyacyl-[acp] dehydratase;(R)3-hydroxyacyl-[acp]-[acyl-carrier protein]hydro-lyase (trans-Delta2-enoyl-[acyl-carrier-protein]-forming) (EC 2.3.1.86, 2.3.1.85, 4.2.1.59), encoded by fabZ.
- NADH + H+ + trans-2,3-Dehydroacyl-[acyl-carrier protein] → NAD+ + Saturated-Fatty-Acyl-ACPs in the system. enoyl-[acyl-carrier-protein] reductase (NADH);2,3,4-saturated-fatty-acid-[acp] reductase;2,3,4-saturated fatty acyl-[acp]:NAD+ oxidoreductase (EC 1.3.1.9), encoded by fabK.
Subsystem: fatty acid elongation -- saturated

- (R)-NADHX → (S)-NADHX in the system. NADHX epimerase (EC 5.1.99.6), encoded by WP_045798139.1. PMID 21994945.
Subsystem: NADH repair

- 3-hydroxy-cis-D7-tetraecenoyl-ACPs → Trans-D2-cis-D7-tetradecenoyl-ACPs + H2O in the system. 3-hydroxy cis Delta7-tetradecenoyl-[acp] dehydratase (EC 4.2.1.59), encoded by fabZ.
- 3-hydroxy-cis-D9-hexaecenoyl-ACPs → O-[S-(2E,9Z-hexadecadienoylpantetheine)-4'-phosphoryl]-L-serine residue + H2O in the system. 3-hydroxy cis Delta9-hexadecenoyl-[acp] dehydratase (EC 4.2.1.59), encoded by fabZ.
Subsystem: palmitoleate biosynthesis I (from (5Z)-dodec-5-enoate)

- NAD+ + Pyruvate-dehydrogenase-dihydrolipoate → NADH + H+ + Pyruvate-dehydrogenase-lipoate in the system. dihydrolipoamide dehydrogenase;lipoate acetyltransferase N6-(dihydrolipoyl)lysine:NAD+ oxidoreductase;dihydrolipoyl dehydrogenase (EC 1.8.1.4), encoded by WP_045797672.1. PMID 13767908, 13471525, 16746974, 10966480.
Subsystem: pyruvate decarboxylation to acetyl CoA

- 1D-myo-inositol 3-monophosphate + H2O → myo-inositol + phosphate in the system. inositol-1(or 4)-monophosphatase;inositol monopohsphatase;inositol-3-phosphate monophosphatase;myo-inositol 3-phosphate monophosphatase;myo-inositol-3-phosphate monophosphatase;inositol monophosphatase (EC 3.1.3.25), encoded by WP_045797890.1.
Subsystem: myo-inositol biosynthesis

- 2-oxoglutarate + L-aspartate ⇌ L-glutamate + oxaloacetate in the system. aspartate aminotransferase;aspartate transaminase (EC 2.6.1.1), encoded by ACN0NP_RS01805 or WP_045797775.1.
Subsystem: L-aspartate biosynthesis

- 2-oxoglutarate + L-aspartate ⇌ L-glutamate + oxaloacetate in the system. aspartate aminotransferase;aspartate transaminase (EC 2.6.1.1), encoded by ACN0NP_RS01805 or WP_045797775.1.
Subsystem: L-aspartate degradation I

- 2-oxoglutarate + L-aspartate ⇌ L-glutamate + oxaloacetate in the system. aspartate aminotransferase;aspartate transaminase (EC 2.6.1.1), encoded by ACN0NP_RS01805 or WP_045797775.1.
Subsystem: L-aspartate degradation II

- 2-oxoglutarate + L-aspartate ⇌ L-glutamate + oxaloacetate in the system. aspartate aminotransferase;aspartate transaminase (EC 2.6.1.1), encoded by ACN0NP_RS01805 or WP_045797775.1.
Subsystem: L-glutamate degradation II

- Chitobiose + phosphate ⇌ N-acetyl-alpha-D-glucosamine 1-phosphate + N-Acetyl-D-glucosamine in the system. N,N'-diacetylchitobiose phosphorylase (EC 2.4.1.280), encoded by WP_045798422.1.
- N-Acetyl-D-glucosamine 6-phosphate + H2O → acetate + D-Glucosamine phosphate in the system. N-acetylglucosamine-6-phosphate deacetylase (EC 3.5.1.25), encoded by WP_045798203.1.
Subsystem: chitin derivatives degradation

- acetyl-CoA + a [BCCP dimer]-N6-carboxybiotinyl-L-lysine → malonyl-CoA + a [BCCP dimer]-N6-biotinyl-L-lysine in the system. acetyl-CoA carboxyltransferase;acetyl-CoA carboxylase;acetyl-CoA carboxytransferase;acetyl/propionyl-coa carboxylase alpha chain;Biotin carboxylase;acetyl CoA carboxytransferase (EC 2.1.3.15), encoded by accD or WP_033151968.1.
Subsystem: biotin-carboxyl carrier protein assembly

- acetyl-CoA + a [BCCP dimer]-N6-carboxybiotinyl-L-lysine → malonyl-CoA + a [BCCP dimer]-N6-biotinyl-L-lysine in the system. acetyl-CoA carboxyltransferase;acetyl-CoA carboxylase;acetyl-CoA carboxytransferase;acetyl/propionyl-coa carboxylase alpha chain;Biotin carboxylase;acetyl CoA carboxytransferase (EC 2.1.3.15), encoded by accD or WP_033151968.1.
Subsystem: candicidin biosynthesis

- 4-amino-2-methyl-5-(diphosphooxymethyl)pyrimidine + 2-(2-carboxy-4-methylthiazol-5-yl)ethyl phosphate + 2 H+ → CO2 + diphosphate + thiamine phosphate in the system. thiamine-phosphate diphosphorylase;thiamine phosphate synthase (EC 2.5.1.3), encoded by WP_045797881.1.
Subsystem: thiamine diphosphate biosynthesis II (Bacillus)

- 4-amino-2-methyl-5-(diphosphooxymethyl)pyrimidine + 2-(2-carboxy-4-methylthiazol-5-yl)ethyl phosphate + 2 H+ → CO2 + diphosphate + thiamine phosphate in the system. thiamine-phosphate diphosphorylase;thiamine phosphate synthase (EC 2.5.1.3), encoded by WP_045797881.1.
Subsystem: thiamine diphosphate biosynthesis III (Staphylococcus)

- Beta-3-hydroxybutyryl-ACPs → Crotonyl-ACPs + H2O in the system. 3-hydroxyacyl-ACP dehydratase, mitochondrial;(3R)-3-hydroxybutanoyl-[acyl-carrier-protein] dehydrase;(R)-3-hydroxybutanoyl-[acyl-carrier protein] hydro-lyase;(R)-3-hydroxybutanoyl-[acp] dehydratase;(3R)-3-hydroxybutanoyl-[acyl-carrier protein] dehydratase (EC 2.3.1.86, 2.3.1.85, 4.2.1.59), encoded by fabZ.
- Acyl carrier protein + malonyl-CoA → CoA + Malonyl-acyl-carrierprotein- in the system. malonyl CoA-acyl carrier protein transacylase;[acyl-carrier-protein] S-malonyltransferase;[acp] S-malonyltransferase;malonyl-CoA:ACP transacylase;[acyl-carrier protein] S-malonyltransferase;malonyl CoA-acyl carrier protein transacylase, mitochondrial;malonyl-CoA:[acyl-carrier protein] S-malonyltransferase (EC 2.3.1.86, 2.3.1.85, 2.3.1.39), encoded by WP_021141688.1.
Subsystem: octanoyl-[acyl-carrier protein] biosynthesis (mitochondria, yeast)

- ATP + (R)-lipoate + H+ → (lipoyl)adenylate + diphosphate in the system. lipoate adenylyl transferase;lipoate-ATP adenylate transferase;lipoate-protein ligase, encoded by WP_045798048.1.
- (lipoyl)adenylate + 3-methylcrotonoyl-CoA-carboxylase-lysine → AMP + Lipoyl-Protein-N6-lipoyllysine + 2 H+ in the system. lipoate-protein ligase;lipoyl-adenylate-protein ligase;lipoyl-adenylate--protein ligase, encoded by WP_045798048.1.
Subsystem: lipoate salvage I

- ATP + (R)-lipoate + H+ → (lipoyl)adenylate + diphosphate in the system. lipoate adenylyl transferase;lipoate-ATP adenylate transferase;lipoate-protein ligase, encoded by WP_045798048.1.
Subsystem: lipoate salvage II

- (R)-3-hydroxy-cis-vacc-11-enoyl-[acp] → H2O + a ( 2-trans-11-cis)-octadeca-2,11-dienoyl-[acyl-carrier protein] in the system. 3-hydroxy cis vaccenoyl-[acp] dehydratase (EC 4.2.1.59), encoded by fabZ.
Subsystem: cis-vaccenate biosynthesis

- Acyl carrier protein + malonyl-CoA → CoA + Malonyl-acyl-carrierprotein- in the system. malonyl CoA-acyl carrier protein transacylase;[acyl-carrier-protein] S-malonyltransferase;[acp] S-malonyltransferase;malonyl-CoA:ACP transacylase;[acyl-carrier protein] S-malonyltransferase;malonyl CoA-acyl carrier protein transacylase, mitochondrial;malonyl-CoA:[acyl-carrier protein] S-malonyltransferase (EC 2.3.1.86, 2.3.1.85, 2.3.1.39), encoded by WP_021141688.1.
Subsystem: fatty acid biosynthesis (plant mitochondria)

- Acyl carrier protein + malonyl-CoA → CoA + Malonyl-acyl-carrierprotein- in the system. malonyl CoA-acyl carrier protein transacylase;[acyl-carrier-protein] S-malonyltransferase;[acp] S-malonyltransferase;malonyl-CoA:ACP transacylase;[acyl-carrier protein] S-malonyltransferase;malonyl CoA-acyl carrier protein transacylase, mitochondrial;malonyl-CoA:[acyl-carrier protein] S-malonyltransferase (EC 2.3.1.86, 2.3.1.85, 2.3.1.39), encoded by WP_021141688.1.
Subsystem: mupirocin biosynthesis

- UDP-N-acetyl-alpha-D-muramoyl-L-alanyl-gamma-D-glutamyl-L-lysyl-D-alanyl-D-alanine + H2O → UDP-N-acetyl-alpha-D-muramoyl-L-alanyl-gamma-D-glutamyl-L-lysyl-D-alanine + D-alanine in the system. D-alanyl-D-alanine carboxypeptidase (EC 3.4.17.14), encoded by WP_045798232.1.
Subsystem: peptidoglycan biosynthesis V (beta-lactam resistance)

- 11Z-3-oxo-icos-11-enoyl-ACPs + NADPH + H+ → 3R-11Z-3-hydroxy-icos-11-enoyl-ACPs + NADP+ in the system. (11Z)-3-oxo-icos-11-enoyl-[acp] reductase (EC 1.1.1.100), encoded by fabG.
Subsystem: gondoate biosynthesis (anaerobic)

- ATP + octanoate + 3-methylcrotonoyl-CoA-carboxylase-lysine → AMP + Octanoylated-domains + diphosphate + H+ in the system. lipoate-protein ligase;octanoate-non-lipoylated apo domain ligase (EC 6.3.1.20), encoded by WP_045798048.1.
Subsystem: lipoate biosynthesis and incorporation II

- (5-formylfuran-3-yl)methyl phosphate + L-alanine → [5-(aminomethyl)furan-3-yl]methyl phosphate + pyruvate in the system. 2-furaldehyde phosphate aminotransferase (EC 2.6.1.108), encoded by WP_045798344.1.
Subsystem: methanofuran biosynthesis

- NADPH + Ox-Thioredoxin + H+ → NADP+ + Red-Thioredoxin in the system. thioredoxin reductase (EC 1.8.1.9), encoded by WP_045798188.1.
Subsystem: thioredoxin pathway

- 3-dehydroquinate ⇌ 3-dehydroshikimate + H2O in the system. 3-dehydroquinate dehydratase (EC 4.2.1.10), encoded by WP_027968604.1.
Subsystem: gallate biosynthesis

- 3-dehydroquinate ⇌ 3-dehydroshikimate + H2O in the system. 3-dehydroquinate dehydratase (EC 4.2.1.10), encoded by WP_027968604.1.
Subsystem: quinate degradation I

- 3-dehydroquinate ⇌ 3-dehydroshikimate + H2O in the system. 3-dehydroquinate dehydratase (EC 4.2.1.10), encoded by WP_027968604.1.
Subsystem: quinate degradation II

- 2-phospho-D-glycerate ⇌ phosphoenolpyruvate + H2O in the system. enolase;phosphoglycerate enolase;phosphopyruvate hydratase (EC 4.2.1.11), encoded by eno.
- ADP + phosphoenolpyruvate + H+ → ATP + pyruvate in the system. pyruvate kinase (EC 2.7.1.40), encoded by pyk.
Subsystem: Entner-Doudoroff pathway III (semi-phosphorylative)

- 2-phospho-D-glycerate ⇌ phosphoenolpyruvate + H2O in the system. enolase;phosphoglycerate enolase;phosphopyruvate hydratase (EC 4.2.1.11), encoded by eno.
- ADP + phosphoenolpyruvate + H+ → ATP + pyruvate in the system. pyruvate kinase (EC 2.7.1.40), encoded by pyk.
Subsystem: photosynthetic 3-hydroxybutanoate biosynthesis (engineered)

- NAD+ + Oxo-glutarate-dehydrogenase-DH-lipoyl ⇌ NADH + Oxo-glutarate-dehydrogenase-lipoyl + H+ in the system. dihydrolipoamide dehydrogenase;dihydrolipoate dehydrogenase;dihydrolipoyltranssuccinylase N6-(dihydrolipoyl)lysine:NAD+ oxidoreductase;dihydrolipoyl dehydrogenase (EC 1.8.1.4), encoded by WP_045797672.1. PMID 13767908, 13471525, 16746974, 10966480.
- Oxo-glutarate-dehydrogenase-DH-lipoyl + succinyl-CoA ⇌ CoA + Oxo-glutarate-dehydro-suc-DH-lipoyl in the system. dihydrolipoyltranssuccinylase;dihydrolipoyllysine-residue succinyltransferase (EC 2.3.1.61), encoded by WP_045798561.1.
Subsystem: 2-oxoglutarate decarboxylation to succinyl-CoA

- (2E,6E)-farnesyl diphosphate + H2O → (2E,6E)-farnesyl phosphate + H+ + phosphate in the system. farnesyl diphosphate phosphohydrolase;farnesyl diphosphate phosphatase (EC 3.6.1.68), encoded by WP_045798227.1. PMID 19168029.
Subsystem: juvenile hormone III biosynthesis I

- S0 + NADH-P-OR-NOP + H+ → hydrogen sulfide + NAD(P)+ in the system. NAD(P)H sulfur oxidoreductase (EC 1.8.1.18), encoded by WP_045797902.1 or WP_045798040.1.
Subsystem: sulfur reduction III

- arsenate + Purine-Ribonucleosides → Purine-Bases + ribose-1-arsenate in the system. purine ribonucleoside:arsenate alpha-D-ribosyltransferase (EC 2.4.2.1), encoded by WP_004231324.1.
Subsystem: arsenate detoxification I (glutaredoxin)

- ATP + L-glutamate + GLT-tRNAs → AMP + Charged-GLT-tRNAs + diphosphate in the system. glutamatemdashtRNA ligase;glutamyl-tRNAGlu synthetase (EC 6.1.1.17), encoded by WP_045798415.1.
Subsystem: tetrapyrrole biosynthesis I (from glutamate)

- CPD-6262 + H2O → glycine + S-Substituted-L-Cysteines in the system. [Cys-Gly]-S-conjugate dipeptidase;cysteinylglycine-(S) conjugate dipeptidase, encoded by WP_045797898.1.
- S-Substituted-L-Cysteines + H2O → ammonium + pyruvate + Thiols in the system. cysteine conjugate beta-lyase;L-cysteine-S-conjugate thiol-lyase (deaminating pyruvate-forming);cysteine-S-conjugate beta-lyase;cystein-S-conjugate beta-lyase (EC 4.4.1.13), encoded by WP_045797643.1 or WP_045798045.1.
Subsystem: glutathione-mediated detoxification II

- ATP + L-serine + ALA-tRNAs → AMP + L-seryl-SEC-tRNAs + diphosphate in the system. seryl-tRNAsec synthetase;L-serine:tRNASec ligase (AMP-forming) (EC 6.1.1.11), encoded by WP_021141697.1.
Subsystem: L-selenocysteine biosynthesis I (bacteria)

- ATP + L-serine + ALA-tRNAs → AMP + L-seryl-SEC-tRNAs + diphosphate in the system. seryl-tRNAsec synthetase;L-serine:tRNASec ligase (AMP-forming) (EC 6.1.1.11), encoded by WP_021141697.1.
Subsystem: L-selenocysteine biosynthesis II (archaea and eukaryotes)

- L-cysteinylglycine + H2O → L-cysteine + glycine in the system. cysteinylglycine dipeptidase;Cys-Gly metallodipeptidase (EC 3.4.13.18), encoded by WP_045797898.1.
Subsystem: gamma-glutamyl cycle

- L-cysteinylglycine + H2O → L-cysteine + glycine in the system. cysteinylglycine dipeptidase;Cys-Gly metallodipeptidase (EC 3.4.13.18), encoded by WP_045797898.1.
Subsystem: glutathione degradation (DUG pathway - yeast)

- ATP + GLN-tRNAs + L-glutamate → AMP + L-glutamyl-tRNAGln + diphosphate in the system. glutamyl-tRNAGln synthetase (EC 6.1.1.24), encoded by WP_045798415.1.
- ATP + L-glutamine + L-glutamyl-tRNAGln + H2O → ADP + Charged-GLN-tRNAs + L-glutamate + H+ + phosphate in the system. aspartyl-tRNAAsn amidotransferase;glutamyl-tRNA(Gln) amidotransferase;glutamyl-tRNAGln amidotransferase (EC 6.3.5.7), encoded by gatA or WP_045798494.1.
Subsystem: glutaminyl-tRNAgln biosynthesis via transamidation

- 1,2-Diacyl-3-O-(alpha-D-glucopyranosyl)-sn-glycerol + UDP-alpha-D-glucose → 12-DIACYL-3-O-ALPHA-D-GLUCOPYRANOSYL1 + H+ + UDP in the system. alpha-diglucosyldiacylglycerol synthase (EC 2.4.1.208), encoded by ACN0NP_RS02170.
Subsystem: alpha-diglucosyldiacylglycerol biosynthesis

- acetoacetyl-CoA + NADPH + H+ → (3R)-3-hydroxybutanoyl-CoA + NADP+ in the system. acetoacetyl-CoA reductase;3-hydroxybutyryl-CoA dehydrogenase (EC 1.1.1.36), encoded by WP_027968043.1. PMID 10099235.
Subsystem: (R)- and (S)-3-hydroxybutanoate biosynthesis (engineered)

- acetoacetyl-CoA + NADPH + H+ → (3R)-3-hydroxybutanoyl-CoA + NADP+ in the system. acetoacetyl-CoA reductase;3-hydroxybutyryl-CoA dehydrogenase (EC 1.1.1.36), encoded by WP_027968043.1. PMID 10099235.
Subsystem: acetyl-CoA fermentation to butanoate II

- acetoacetyl-CoA + NADPH + H+ → (3R)-3-hydroxybutanoyl-CoA + NADP+ in the system. acetoacetyl-CoA reductase;3-hydroxybutyryl-CoA dehydrogenase (EC 1.1.1.36), encoded by WP_027968043.1. PMID 10099235.
Subsystem: ethylmalonyl-CoA pathway

- acetoacetyl-CoA + NADPH + H+ → (3R)-3-hydroxybutanoyl-CoA + NADP+ in the system. acetoacetyl-CoA reductase;3-hydroxybutyryl-CoA dehydrogenase (EC 1.1.1.36), encoded by WP_027968043.1. PMID 10099235.
Subsystem: polyhydroxybutanoate biosynthesis

- C-terminal-L-glutamyl-gamma-L-alpha-aminoadipate 6-phosphate(4-) + NADPH + H+ → C-terminal-L-glutamyl-gamma-L-alpha-aminoadipate semialdehyde(2-) + NADP+ + phosphate in the system. [LysW]-L-2-aminoadipate 6-phosphate reductase, encoded by WP_045798107.1.
- 2-oxoglutarate + L-2-aminoadipate ⇌ 2-oxoadipate + L-glutamate in the system. 2-aminoadipatee:2-oxoglutarate aminotransferase;2-aminoadipate-2-oxoglutarate aminotransferase;L-2-aminoadipate aminotransferase;alpha-aminoadipate aminotransferase (EC 2.6.1.39), encoded by WP_045798049.1.
Subsystem: L-lysine biosynthesis V

- trans-zeatin riboside monophosphate + H2O → ribose-5-phosphate + trans-zeatin in the system. trans-zeatin riboside monophosphate phosphoribohydrolase, encoded by WP_045798207.1. PMID 17287810.
- N6-(Delta2-isopentenyl)-adenosine 5'-monophosphate + H2O → ribose-5-phosphate + N6-dimethylallyladenine in the system. N6-(Delta2-isopentenyl)-adenosine 5'-monophosphate phosphoribohydrolase, encoded by WP_045798207.1. PMID 17287810.
Subsystem: trans-zeatin biosynthesis

- UDP-N-acetyl-alpha-D-muramoyl-L-alanyl-gamma-D-glutamyl-L-lysyl-D-alanyl-D-alanine + Charged-ALA-tRNAs → ALA-tRNAs + H+ + UDP-N-acetyl-alpha-D-muramoyl-L-alanyl-gamma-D-glutamyl-N6-(L-alanyl)-L-lysyl-D-alanyl-D-alanine in the system. UDP-N-acetylmuramoylpentapeptide-lysine N6-alanyltransferase (EC 2.3.2.10), encoded by WP_045797705.1.
Subsystem: peptidoglycan cross-bridge biosynthesis IV (Weissella viridescens)

- dimethylallyl diphosphate + 16S -rRNA adenine → 2-methylthio-N-dimethylallyladenosine37 in tRNA + diphosphate in the system. tRNA dimethylallyltransferase (EC 2.5.1.75), encoded by WP_045798074.1.
Subsystem: cis-zeatin biosynthesis

- 3-methyl-2-oxobutanoate + CoA + NAD+ → CO2 + isobutanoyl-CoA + NADH in the system. 3-methyl-2-oxobutanoate dehydrogenase;2-oxoisovalerate dehydrogenase (EC 1.2.1.25), encoded by WP_045797672.1.
Subsystem: L-valine degradation I

- ditrans,octacis-undecaprenyldiphospho-N-acetyl-(N-acetylglucosaminyl)muramoyl-L-alanyl-gamma-D-isoglutaminyl-L-lysyl-D-alanyl-D-alanine + Charged-ALA-tRNAs → ALA-tRNAs + ditrans,octacis-undecaprenyldiphospho-N-acetyl-(N-acetylglucosaminyl)muramoyl-L-alanyl-gamma-D-isoglutaminyl-N6-(L-alanyl)-L-lysyl-D-alanyl-D-alanine + H+ in the system. N-acetylmuramoyl-N-glucosaminyl-diphosphoundecaprenyl-pentapeptide:alanine alanyltransferase (EC 2.3.2.16), encoded by WP_045797705.1. PMID 15228543.
- ditrans,octacis-undecaprenyldiphospho-N-acetyl-(N-acetylglucosaminyl)muramoyl-L-alanyl-gamma-D-isoglutaminyl-N6-(L-alanyl)-L-lysyl-D-alanyl-D-alanine + Charged-ALA-tRNAs → ALA-tRNAs + UDP-N-acetylmuramoyl-L-alanyl-D-isglutaminyl-N6-(L-alanyl-L-alanyl)-L-lysyl-D-alanyl-D-alanine + H+ in the system. N-acetylmuramoyl-N-glucosaminyl-diphosphoundecaprenyl-hexapeptide:alanine alanyltransferase, encoded by WP_045797655.1 or WP_045797704.1.
Subsystem: peptidoglycan cross-bridge biosynthesis III (Enterococcus faecalis)

- preQ1 + 16S rRNA guanine → guanine + a 7-aminomethyl-7-deazaguanine at position 34 of a tRNA containing GUN anticodon in the system. tRNA-guanine transglycosylase (EC 2.4.2.29), encoded by WP_045798404.1.
- S-Adenosyl-L-methionine + a 7-aminomethyl-7-deazaguanine at position 34 of a tRNA containing GUN anticodon → adenine + L-methionine + H+ + a tRNA epoxyqueuosine in the system. tRNA preQ134 S-adenosylmethionine ribosyltransferase-isomerase (EC 2.4.99.17), encoded by WP_045798118.1.
Subsystem: queuosine biosynthesis

- 5-(methylsulfanyl)-2-oxopentanoate + Amino-Acids-20 ⇌ 2-Oxo-carboxylates + L-homomethionine in the system. 2-oxo-5-methylthiopentanoate aminotransferase, encoded by ACN0NP_RS08880.
- 2-Oxo-carboxylates + L-methionine → Amino-Acids-20 + 4-(methylsulfanyl)-2-oxobutanoate in the system. methionine-oxo-acid transaminase;methionine-glutamine aminotransferase;methionine transaminase (EC 2.6.1.88), encoded by WP_045798108.1.
Subsystem: L-homomethionine biosynthesis